MetaCyc:Calvin-Benson-Bassham cycle in an organism or community that the file does not name
Subsystem of Model Exported from COBRA Toolbox (emilpaulitz/PCM), a genome-scale metabolic model of an organism or community that the file does not name. It holds 35 reactions and 20 genes.

reaction | equation | compartment | EC | gene rule | PMID
R00762: D-Fructose-1,6-bisphosphate 1-phosphohydrolase | H2O, water + Fructose 1,6-bisphosphate + 4.18011 prot_G00826 -> Orthophosphate + 2 H+, proton + D-Fructose 6-phosphate | chloroplast | 3.1.3.11 | ATAre_6_3G49210 | -
R01063_EXP_1: D-glyceraldehyde-3-phosphate:NADP+ oxidoreductase (phosphorylating) | NADPH + H+, proton + 3-Phospho-D-glyceroyl phosphate + 0.0234215 prot_G00691 -> NADP+ + Orthophosphate + Glyceraldehyde 3-phosphate | chloroplast | 1.2.1.13, 1.2.1.59 | ATAre_6_3G35460 | -
R01015: D-glyceraldehyde-3-phosphate aldose-ketose-isomerase | Glyceraldehyde 3-phosphate + 0.00227585 prot_G00616 -> glycerone phosphate | chloroplast | 5.3.1.1 | ATAre_6_2G20960 | -
R01015_REV: D-glyceraldehyde-3-phosphate aldose-ketose-isomerase (reversible) | glycerone phosphate + 0.00710571 prot_G00616 -> Glyceraldehyde 3-phosphate | chloroplast | 5.3.1.1 | ATAre_6_2G20960 | -
R01067_EXP_1: D-Fructose 6-phosphate:D-glyceraldehyde-3-phosphate glycolaldehyde transferase | D-Fructose 6-phosphate + Glyceraldehyde 3-phosphate + 0.173234 prot_G00504 -> 2 H+, proton + Xylulose 5-phosphate + Erythrose 4-phosphate | chloroplast | 2.2.1.1 | ATAre_6_2G44020 | -
R01063_EXP_2: D-glyceraldehyde-3-phosphate:NADP+ oxidoreductase (phosphorylating) | NADPH + H+, proton + 3-Phospho-D-glyceroyl phosphate + 0.0262483 prot_G00155 + 0.0236118 prot_G00403 -> NADP+ + Orthophosphate + Glyceraldehyde 3-phosphate | chloroplast | 1.2.1.13, 1.2.1.59 | ATAre_6_1G21720 and ATAre_6_1G41650 | -
R01067_EXP_2: D-Fructose 6-phosphate:D-glyceraldehyde-3-phosphate glycolaldehyde transferase | D-Fructose 6-phosphate + Glyceraldehyde 3-phosphate + 0.173354 prot_G00770 -> 2 H+, proton + Xylulose 5-phosphate + Erythrose 4-phosphate | chloroplast | 2.2.1.1 | ATAre_6_3G55510 | -
R01063_EXP_3: D-glyceraldehyde-3-phosphate:NADP+ oxidoreductase (phosphorylating) | NADPH + H+, proton + 3-Phospho-D-glyceroyl phosphate + 0.0236118 prot_G00403 + 0.0234215 prot_G00691 -> NADP+ + Orthophosphate + Glyceraldehyde 3-phosphate | chloroplast | 1.2.1.13, 1.2.1.59 | ATAre_6_1G21720 and ATAre_6_3G35460 | -
R01068_REV_EXP_1: D-fructose-1,6-bisphosphate D-glyceraldehyde-3-phosphate-lyase (glycerone-phosphate-forming) (reversible) | 4 H+, proton + glycerone phosphate + Glyceraldehyde 3-phosphate + 1.22417 prot_G00602 -> Fructose 1,6-bisphosphate | chloroplast | 4.1.2.13 | ATAre_6_2G10120 | -
R01068_EXP_1: D-fructose-1,6-bisphosphate D-glyceraldehyde-3-phosphate-lyase (glycerone-phosphate-forming) | Fructose 1,6-bisphosphate + 0.151835 prot_G00602 -> 4 H+, proton + glycerone phosphate + Glyceraldehyde 3-phosphate | chloroplast | 4.1.2.13 | ATAre_6_2G10120 | -
R01063_EXP_4: D-glyceraldehyde-3-phosphate:NADP+ oxidoreductase (phosphorylating) | NADPH + H+, proton + 3-Phospho-D-glyceroyl phosphate + 0.0262483 prot_G00155 + 0.0234215 prot_G00691 -> NADP+ + Orthophosphate + Glyceraldehyde 3-phosphate | chloroplast | 1.2.1.13, 1.2.1.59 | ATAre_6_1G41650 and ATAre_6_3G35460 | -
R01068_REV_EXP_2: D-fructose-1,6-bisphosphate D-glyceraldehyde-3-phosphate-lyase (glycerone-phosphate-forming) (reversible) | 4 H+, proton + glycerone phosphate + Glyceraldehyde 3-phosphate + 1.23965 prot_G00587 -> Fructose 1,6-bisphosphate | chloroplast | 4.1.2.13 | ATAre_6_2G21130 | -
R01068_EXP_2: D-fructose-1,6-bisphosphate D-glyceraldehyde-3-phosphate-lyase (glycerone-phosphate-forming) | Fructose 1,6-bisphosphate + 0.153755 prot_G00587 -> 4 H+, proton + glycerone phosphate + Glyceraldehyde 3-phosphate | chloroplast | 4.1.2.13 | ATAre_6_2G21130 | -
R01067_REV_EXP_1: D-Fructose 6-phosphate:D-glyceraldehyde-3-phosphate glycolaldehyde transferase (reversible) | 2 H+, proton + Xylulose 5-phosphate + Erythrose 4-phosphate + 0.173234 prot_G00504 -> D-Fructose 6-phosphate + Glyceraldehyde 3-phosphate | chloroplast | 2.2.1.1 | ATAre_6_2G44020 | -
R01068_REV_EXP_3: D-fructose-1,6-bisphosphate D-glyceraldehyde-3-phosphate-lyase (glycerone-phosphate-forming) (reversible) | 4 H+, proton + glycerone phosphate + Glyceraldehyde 3-phosphate + 1.24274 prot_G01073 -> Fructose 1,6-bisphosphate | chloroplast | 4.1.2.13 | ATAre_6_4G46010 | -
R01068_EXP_3: D-fructose-1,6-bisphosphate D-glyceraldehyde-3-phosphate-lyase (glycerone-phosphate-forming) | Fructose 1,6-bisphosphate + 0.154139 prot_G01073 -> 4 H+, proton + glycerone phosphate + Glyceraldehyde 3-phosphate | chloroplast | 4.1.2.13 | ATAre_6_4G46010 | -
R01067_REV_EXP_2: D-Fructose 6-phosphate:D-glyceraldehyde-3-phosphate glycolaldehyde transferase (reversible) | 2 H+, proton + Xylulose 5-phosphate + Erythrose 4-phosphate + 0.173354 prot_G00770 -> D-Fructose 6-phosphate + Glyceraldehyde 3-phosphate | chloroplast | 2.2.1.1 | ATAre_6_3G55510 | -
R01829_REV_EXP_1: sedoheptulose 1,7-bisphosphate D-glyceraldehyde-3-phosphate-lyase (reversible) | glycerone phosphate + Erythrose 4-phosphate + 1.22417 prot_G00602 -> Sedoheptulose 1,7-bisphosphate | chloroplast | 4.1.2.13 | ATAre_6_2G10120 | -
R01829_EXP_1: sedoheptulose 1,7-bisphosphate D-glyceraldehyde-3-phosphate-lyase | Sedoheptulose 1,7-bisphosphate + 3264.44 prot_G00602 -> glycerone phosphate + Erythrose 4-phosphate | chloroplast | 4.1.2.13 | ATAre_6_2G10120 | -
R01829_REV_EXP_2: sedoheptulose 1,7-bisphosphate D-glyceraldehyde-3-phosphate-lyase (reversible) | glycerone phosphate + Erythrose 4-phosphate + 1.23965 prot_G00587 -> Sedoheptulose 1,7-bisphosphate | chloroplast | 4.1.2.13 | ATAre_6_2G21130 | -
R01829_EXP_2: sedoheptulose 1,7-bisphosphate D-glyceraldehyde-3-phosphate-lyase | Sedoheptulose 1,7-bisphosphate + 3305.74 prot_G00587 -> glycerone phosphate + Erythrose 4-phosphate | chloroplast | 4.1.2.13 | ATAre_6_2G21130 | -
R01829_REV_EXP_3: sedoheptulose 1,7-bisphosphate D-glyceraldehyde-3-phosphate-lyase (reversible) | glycerone phosphate + Erythrose 4-phosphate + 1.24274 prot_G01073 -> Sedoheptulose 1,7-bisphosphate | chloroplast | 4.1.2.13 | ATAre_6_4G46010 | -
R01829_EXP_3: sedoheptulose 1,7-bisphosphate D-glyceraldehyde-3-phosphate-lyase | Sedoheptulose 1,7-bisphosphate + 3313.98 prot_G01073 -> glycerone phosphate + Erythrose 4-phosphate | chloroplast | 4.1.2.13 | ATAre_6_4G46010 | -
R01845: Sedoheptulose 1,7-bisphosphate 1-phosphohydrolase | H2O, water + Sedoheptulose 1,7-bisphosphate + 2.33591 prot_G00665 -> Orthophosphate + Sedoheptulose 7-phosphate | chloroplast | 3.1.3.11, 3.1.3.37 | ATAre_6_3G50930 | -
R01529_REV: D-Ribulose-5-phosphate 3-epimerase (reversible) | Xylulose 5-phosphate + 0.000975235 prot_G01209 -> Ribulose 5-phosphate | chloroplast | 5.1.3.1 | ATAre_6_5G59490 | -
R01529: D-Ribulose-5-phosphate 3-epimerase | Ribulose 5-phosphate + 0.000975235 prot_G01209 -> Xylulose 5-phosphate | chloroplast | 5.1.3.1 | ATAre_6_5G59490 | -
Ru5PK_h: Ru5P kinase | Adenosine 5-triphosphate + Ribulose 5-phosphate + 0.0168559 prot_G00228 -> Adenosine 5-diphosphate + H+, proton + Ribulose 1,5-bisphosphate | chloroplast | 2.7.1.19 | ATAre_6_1G38400 | -
R01512_REV_EXP_1: ATP:3-phospho-D-glycerate 1-phosphotransferase (reversible) | Adenosine 5-diphosphate + 3-Phospho-D-glyceroyl phosphate + 0.00435941 prot_G00084 -> Adenosine 5-triphosphate + 3-Phosphoglycerate | chloroplast | 2.7.2.3 | ATAre_6_1G50190 | -
R01512_EXP_1: ATP:3-phospho-D-glycerate 1-phosphotransferase | Adenosine 5-triphosphate + 3-Phosphoglycerate + 0.135518 prot_G00084 -> Adenosine 5-diphosphate + 3-Phospho-D-glyceroyl phosphate | chloroplast | 2.7.2.3 | ATAre_6_1G50190 | -
R01512_REV_EXP_2: ATP:3-phospho-D-glycerate 1-phosphotransferase (reversible) | Adenosine 5-diphosphate + 3-Phospho-D-glyceroyl phosphate + 0.00436922 prot_G00877 -> Adenosine 5-triphosphate + 3-Phosphoglycerate | chloroplast | 2.7.2.3 | ATAre_6_3G21560 | -
R01512_EXP_2: ATP:3-phospho-D-glycerate 1-phosphotransferase | Adenosine 5-triphosphate + 3-Phosphoglycerate + 0.135823 prot_G00877 -> Adenosine 5-diphosphate + 3-Phospho-D-glyceroyl phosphate | chloroplast | 2.7.2.3 | ATAre_6_3G21560 | -
RBC_h_EXP_1: RuBisCO | H2O, water + Ribulose 1,5-bisphosphate + CO2, carbon dioxide + 1.14905 prot_G00291 + 3.58774 prot_O03042 -> 2 H+, proton + 2 3-Phosphoglycerate + rubisco carboxylation/oxygenation constraint | chloroplast | 4.1.1.39 | AtCg00490 and ATAre_6_1G59230 | -
RBC_h_EXP_2: RuBisCO | H2O, water + Ribulose 1,5-bisphosphate + CO2, carbon dioxide + 1.15244 prot_G01378 + 3.58774 prot_O03042 -> 2 H+, proton + 2 3-Phosphoglycerate + rubisco carboxylation/oxygenation constraint | chloroplast | 4.1.1.39 | AtCg00490 and ATAre_6_5G37670 | -
RBC_h_EXP_3: RuBisCO | H2O, water + Ribulose 1,5-bisphosphate + CO2, carbon dioxide + 1.15461 prot_G01347 + 3.58774 prot_O03042 -> 2 H+, proton + 2 3-Phosphoglycerate + rubisco carboxylation/oxygenation constraint | chloroplast | 4.1.1.39 | AtCg00490 and ATAre_6_5G37680 | -
RBC_h_EXP_4: RuBisCO | H2O, water + Ribulose 1,5-bisphosphate + CO2, carbon dioxide + 1.15129 prot_G01254 + 3.58774 prot_O03042 -> 2 H+, proton + 2 3-Phosphoglycerate + rubisco carboxylation/oxygenation constraint | chloroplast | 4.1.1.39 | AtCg00490 and ATAre_6_5G37690 | -

Genes: ATAre_6_3G49210, ATAre_6_2G20960, ATAre_6_3G35460, ATAre_6_1G21720, ATAre_6_1G41650, ATAre_6_2G44020, ATAre_6_3G55510, ATAre_6_2G10120, ATAre_6_2G21130, ATAre_6_4G46010, ATAre_6_1G50190, ATAre_6_3G21560, ATAre_6_5G59490, ATAre_6_3G50930, AtCg00490, ATAre_6_1G59230, ATAre_6_5G37670, ATAre_6_5G37680, ATAre_6_5G37690, ATAre_6_1G38400